C_beijerinckii_13821 (DriesClose/Validation-PaRMMoSaHN): L-isoleucine biosynthesis II
Organism: an organism or community that the file does not name
16 reactions and 14 genes.

1. L-Leucine:2-oxoglutarate aminotransferase, EC 2.6.1.42
   2-Oxoglutarate + L-Leucine <=> L-Glutamate + 4MOP  (cytosol)
   Genes: EGBHEG_18735
   KEGG R01090; MetaNetX MNXR96229

2. L-Valine:2-oxoglutarate aminotransferase, EC 2.6.1.42
   2-Oxoglutarate + L-Valine <=> L-Glutamate + 3-Methyl-2-oxobutanoate  (cytosol)
   Genes: EGBHEG_18735
   KEGG R01214; MetaNetX MNXR96230

3. L-Isoleucine:2-oxoglutarate aminotransferase, EC 2.6.1.42
   2-Oxoglutarate + L-Isoleucine <=> L-Glutamate + 3MOP  (cytosol)
   Genes: EGBHEG_18735
   KEGG R02199; MetaNetX MNXR96228

4. 2,3-Dihydroxy-3-methylbutanoate hydro-lyase, EC 4.2.1.9
   2,3-Dihydroxy-isovalerate => H2O + 3-Methyl-2-oxobutanoate  (cytosol)
   Genes: EGBHEG_10775 or EGBHEG_10935 or EGBHEG_21435
   KEGG R01209; MetaNetX MNXR106867

5. (R)-2-Methylmalate hydro-lyase, EC 4.2.1.35
   D-Citramalate <=> H2O + Citraconate  (cytosol)
   Genes: (EGBHEG_22805 or EGBHEG_23950) and EGBHEG_23945
   KEGG R03896; MetaNetX MNXR108509

6. (R)-2,3-Dihydroxy-3-methylbutanoate hydro-lyase, EC 4.2.1.9
   (2R)-2,3-dihydroxy-3-methylbutanoate => H2O + 3-Methyl-2-oxobutanoate  (cytosol)
   Genes: EGBHEG_10775 or EGBHEG_10935 or EGBHEG_21435

7. pyruvate:pyruvate acetaldehydetransferase (decarboxylating), EC 2.2.1.6, 4.1.3.18
   H+ + 2 Pyruvate => CO2 + ALCTT  (cytosol)
   Genes: (EGBHEG_04425 or EGBHEG_04925 or EGBHEG_05630 or EGBHEG_09930 or EGBHEG_23935) and EGBHEG_23960
   KEGG R00006; MetaNetX MNXR106335

8. 2-Acetolactate pyruvate-lyase (carboxylating), EC 2.2.1.6, 4.1.3.18
   ALCTT + TPP <=> Pyruvate + 2-Hydroxyethyl-ThPP  (cytosol)
   Genes: (EGBHEG_04425 or EGBHEG_04925 or EGBHEG_05630 or EGBHEG_09930 or EGBHEG_23935) and EGBHEG_23960
   KEGG R03050; MetaNetX MNXR107912

9. pyruvate:thiamin diphosphate acetaldehydetransferase (decarboxylating), EC 2.2.1.6, 4.1.3.18
   H+ + Pyruvate + TPP => CO2 + 2-Hydroxyethyl-ThPP  (cytosol)
   Genes: (EGBHEG_04425 or EGBHEG_04925 or EGBHEG_05630 or EGBHEG_09930 or EGBHEG_23935) and EGBHEG_23960
   KEGG R00014; MetaNetX MNXR102428

10. (S)-2-Aceto-2-hydroxybutanoate pyruvate-lyase (carboxylating), EC 2.2.1.6, 4.1.3.18
   2-Hydroxyethyl-ThPP + 2-Oxobutyrate <=> TPP + 2-Aceto-2-hydroxybutanoate  (cytosol)
   Genes: (EGBHEG_04425 or EGBHEG_04925 or EGBHEG_05630 or EGBHEG_09930 or EGBHEG_23935) and EGBHEG_23960

11. (S)-2-Acetolactate pyruvate-lyase (carboxylating), EC 2.2.1.6, 4.1.3.18
   TPP + (2S)-2-hydroxy-2-methyl-3-oxobutanoate <=> Pyruvate + 2-Hydroxyethyl-ThPP  (cytosol)
   Genes: (EGBHEG_04425 or EGBHEG_04925 or EGBHEG_05630 or EGBHEG_09930 or EGBHEG_23935) and EGBHEG_23960

12. pyruvate:2-oxobutanoate acetaldehydetransferase (decarboxylating), EC 2.2.1.6, 4.1.3.18
   H+ + Pyruvate + 2-Oxobutyrate => CO2 + 2-Aceto-2-hydroxybutanoate  (cytosol)
   Genes: (EGBHEG_04425 or EGBHEG_04925 or EGBHEG_05630 or EGBHEG_09930 or EGBHEG_23935) and EGBHEG_23960

13. ketol-acid reductoisomerase (2-Acetolactate), EC 1.1.1.86, 1.1.1.89
   H+ + NADPH + 2-Aceto-2-hydroxybutanoate <=> NADP + 2,3-Dihydroxy-3-methylvalerate  (cytosol)
   Genes: EGBHEG_23930

14. (R)-2,3-Dihydroxy-3-methylpentanoate hydro-lyase, EC 4.2.1.9
   2,3-Dihydroxy-3-methylvalerate => H2O + 3MOP  (cytosol)
   Genes: EGBHEG_10775 or EGBHEG_10935 or EGBHEG_21435

15. dihydroxy-acid dehydratase (2,3-dihydroxy-3-methylpentanoate), EC 4.2.1.9
   2,3-Dihydroxy-3-methylvalerate => H2O + (R)-2-Oxo-3-methylpentanoate  (cytosol)
   Genes: EGBHEG_10775 or EGBHEG_10935 or EGBHEG_21435

16. pyruvate:pyruvate acetaldehydetransferase (decarboxylating), EC 2.2.1.6, 4.1.3.18
   H+ + 2 Pyruvate => CO2 + (2S)-2-hydroxy-2-methyl-3-oxobutanoate  (cytosol)
   Genes: (EGBHEG_04425 or EGBHEG_04925 or EGBHEG_05630 or EGBHEG_09930 or EGBHEG_23935) and EGBHEG_23960

Genes: EGBHEG_04425, EGBHEG_04925, EGBHEG_05630, EGBHEG_09930, EGBHEG_23935, EGBHEG_23960, EGBHEG_18735, EGBHEG_10775, EGBHEG_10935, EGBHEG_21435, EGBHEG_22805, EGBHEG_23950, EGBHEG_23945, EGBHEG_23930